One subsystem of AGORA2 Pseudomonas aeruginosa XMG, a genome-scale metabolic model of Pseudomonas aeruginosa XMG, version 2.01: 66 reactions and 72 genes.
Reactions are grouped by the subsystem they have in other AGORA2 strains.

1. Atrazine: acetone transferase
   2 Atrazine + O2 <=> 2 Acetone + 2 Deisopropylatrazine  (cytoplasm)
   Genes: WP_003083349.1

2. Deethylatrazine monooxygenase
   2 Deethylatrazine + O2 <=> 2 Acetone + 2 Deisopropyldeethylatrazine  (cytoplasm)
   Genes: WP_003083349.1

3. Deisopropylatrazine monooxygenase
   2 Deisopropylatrazine + O2 <=> 2 Acetaldehyde + 2 Deisopropyldeethylatrazine  (cytoplasm)
   Genes: WP_003083349.1

4. Atrazine: Deethylatrazine methyltransferase
   2 Atrazine + O2 <=> 2 Acetaldehyde + 2 Deethylatrazine  (cytoplasm)
   Genes: WP_003083349.1

5. Acetophenone: carbon-dioxide ligase
   Acetylbenzene + Carbon dioxide <=> Benzoyl acetate + proton  (cytoplasm)
   Genes: WP_017001335.1

6. alcophosphamide:NAD+ oxidoreductase
   Aldophosphamide + proton + Nicotinamide adenine dinucleotide - reduced <=> Alcophosphamide + Nicotinamide adenine dinucleotide  (cytoplasm)
   Genes: WP_003113628.1 or W9W_RS0125020 or WP_003117413.1 or W9W_RS0101010 or W9W_RS0103790 or WP_003101834.1 or W9W_RS0112250 or W9W_RS0109545 or W9W_RS0101730 or W9W_RS0105325 or WP_017001273.1

7. N(alpha)-Benzyloxycarbonyl-L-leucine urethanehydrolase
   N(alpha)-Benzyloxycarbonyl-L-leucine + Water + proton <=> Hydroxymethylbenzene|Phenylcarbinol|Phenylmethanol|Benzenemethanol|alpha-Hydroxytoluene|Benzyl alcohol + Carbon dioxide + L-leucine  (cytoplasm)
   Genes: W9W_RS0118780 or WP_003095940.1

8. toluene, ferredoxin:oxygen oxidoreductase
   Hydroxymethylbenzene|Phenylcarbinol|Phenylmethanol|Benzenemethanol|alpha-Hydroxytoluene|Benzyl alcohol + Oxidized ferredoxin + Water <=> Reduced ferredoxin + O2 + Toluene  (cytoplasm)
   Genes: WP_003083349.1

9. 2-carboxybenzaldehyde dehydrogenase
   Water + Nicotinamide adenine dinucleotide + o-Formylbenzoic acid <=> 2 proton + Nicotinamide adenine dinucleotide - reduced + Phthalate  (cytoplasm)
   Genes: W9W_RS0112560 or WP_003111187.1 or W9W_RS0108755

10. 2-Hydroxy-6-oxo-6-(2-carboxyphenyl)-hexa-2,4-dienoate hydrolase
   2-Hydroxy-6-oxo-6-(2-carboxyphenyl)-hexa-2,4-dienoate + Water <=> proton + 2-Oxopent-4-enoate + Phthalate  (cytoplasm)
   Genes: W9W_RS0124095

11. 2-Hydroxy-6-oxo-(2-aminophenyl)-hexa-2,4-dienoate benzoylhydrolase
   2-Hydroxy-6-oxo-(2-aminophenyl)-hexa-2,4-dienoate + Water <=> anthranilate + proton + 2-Oxopent-4-enoate  (cytoplasm)
   Genes: W9W_RS0124095

12. 2-Hydroxy-6-oxo-octa-2,4-dienoate acylhydrolase
   2-Hydroxy-6-oxo-octa-2,4-dienoate + Water <=> proton + 2-Oxopent-4-enoate + Propionate  (cytoplasm)
   Genes: W9W_RS0124095

13. 2-chloro-2,5-dihydro-5-oxofuran-2-acetate lyase
   proton + 2,3,5-Trichloro-cis,cis-muconate <=> Hydrochloric Acid + 2,5-Dichloro-carboxymethylenebut-2-en-4-olide  (cytoplasm)
   Genes: WP_017001819.1

14. 3-Chloro-cis,cis-muconate cycloisomerisation
   3-Chloro-cis,cis-muconate + proton <=> Hydrochloric Acid + 4-Carboxymethylenebut-2-en-4-olide  (cytoplasm)
   Genes: WP_017001819.1

15. 2,5-Dichloro-cis,cis-muconate synthase
   Hydrochloric Acid + trans-2-Chlorodienelactone <=> 2,5-Dichloro-cis,cis-muconate + proton  (cytoplasm)
   Genes: WP_017001819.1

16. Dichloromethane chloride-lyase (chloride-hydrolysing)
   Dichloromethane + Water <=> 2 Hydrochloric Acid + formaldehyde  (cytoplasm)
   Genes: W9W_RS0120040 or WP_003118033.1 or W9W_RS0100895 or W9W_RS0129375 or W9W_RS0105240 or WP_003158710.1 or WP_003146599.1

17. formaldehyde:NAD+ oxidoreductase (mycothiol-formylating)
   formaldehyde + Mycothiol + Nicotinamide adenine dinucleotide <=> proton + Nicotinamide adenine dinucleotide - reduced + S-Formylmycothiol  (cytoplasm)
   Genes: W9W_RS0108755 or WP_003111187.1 or W9W_RS0112560

18. Cyclohexylamine:oxygen oxidoreductase (deaminating)
   Cyclohexylamine + Water + O2 => Cyclohexanone + Hydrogen peroxide + Ammonium  (cytoplasm)
   Genes: WP_003101954.1 or W9W_RS0126195

19. (1-Hydroxycyclohexan-1-yl)acetyl-CoA cyclohexanone-lyase
   (1-Hydroxycyclohexan-1-yl)acetyl-CoA <=> Acetyl-CoA + Cyclohexanone + proton  (cytoplasm)
   Genes: W9W_RS0103495

20. Acetyl-CoA:chloramphenicol O3-acetyltransferase
   Acetyl-CoA + Chloramphenicol <=> Chloramphenicol 3-acetate + Coenzyme A  (cytoplasm)
   Genes: W9W_RS0106550 or WP_003084535.1

21. cyclohexane-1,2-dione acylhydrolase (decyclizing)
   6-Oxohexanoate + proton <=> Cyclohexan-1,2-dione + Water  (cytoplasm)
   Genes: W9W_RS0128665 or WP_003100400.1 or W9W_RS0123060

22. Cyanohydrin benzaldehyde-lyase
   Cyanohydrin <=> hydrogen cyanide + Ketone  (cytoplasm)
   Genes: WP_003138452.1 or WP_003091412.1

23. Cyclohexane Reductase (NADH)
   Cyclohexane + proton + Nicotinamide adenine dinucleotide - reduced + O2 => Cyclohexanol + Water + Nicotinamide adenine dinucleotide  (cytoplasm)
   Genes: WP_003083349.1

24. cyclic-imide amidohydrolase (decyclicizing)
   Water + 2,5-Pyrroledione <=> proton + Maleamate  (cytoplasm)
   Genes: W9W_RS0106290 or WP_017001576.1

25. cis-2-Chloro-4-carboxymethylenebut-2-en-1,4-olide cis-trans-isomerase
   cis-2-Chlorodienelactone <=> trans-2-Chlorodienelactone  (cytoplasm)
   Genes: W9W_RS0123050 or WP_003109561.1 or W9W_RS0128670 or WP_003100402.1

26. 4-chlorophenol,NADPH:oxygen oxidoreductase (6-hydroxylating)
   proton + Nicotinamide adenine dinucleotide phosphate - reduced + O2 + Parachlorophenol => 4-Chlorocatechol + Water + Nicotinamide adenine dinucleotide phosphate  (cytoplasm)
   Genes: W9W_RS0130425 or W9W_RS0101615

27. cis-3-Chloro-2-propene-1-ol:NAD+ oxidoreductase
   cis-3-Chloro-2-propene-1-ol + Nicotinamide adenine dinucleotide <=> cis-3-Chloroallyl aldehyde + proton + Nicotinamide adenine dinucleotide - reduced  (cytoplasm)
   Genes: W9W_RS0103790 or WP_003113628.1 or W9W_RS0125020 or W9W_RS0101010 or WP_003117413.1 or W9W_RS0105325 or W9W_RS0101730 or WP_017001273.1 or WP_003101834.1 or W9W_RS0109545 or W9W_RS0112250

28. citalopram aldehyde:oxygen oxidoreductase
   Citalopram aldehyde + Water + O2 => Citalopram propionic acid + Hydrogen peroxide + proton  (cytoplasm)
   Genes: WP_017002237.1 or WP_017002526.1

29. Malonyl-CoA:3,4-dichloroaniline N-malonyltransferase
   3,4-Dichloroaniline + Malonyl-CoA <=> N-(3,4-Dichlorophenyl)-malonamate + Coenzyme A  (cytoplasm)
   Genes: W9W_RS0107090

30. 2,4-dichlorophenol,NADPH:oxygen oxidoreductase(6-hydroxylating)
   2,4-Dichlorophenol + proton + Nicotinamide adenine dinucleotide phosphate - reduced + O2 => 3,5-Dichlorocatechol + Water + Nicotinamide adenine dinucleotide phosphate  (cytoplasm)
   Genes: W9W_RS0101615 or W9W_RS0130425

31. 2,4-dihydroxyacetophenone oxidoreductase (C-C-bond-cleaving)
   2,4-Dihydroxyacetophenone + O2 <=> 4-hydroxybenzoate + Formate + 2 proton  (cytoplasm)
   Genes: W9W_RS0100220

32. 5,6-dihydro-5-fluorouracil amidohydrolase
   5,6-Dihydro-5-fluorouracil + Water <=> alpha-Fluoro-beta-ureidopropionic acid + proton  (cytoplasm)
   Genes: W9W_RS0100165 or W9W_RS0125470

33. 5-deoxy-5-fluorocytidine aminohydrolase
   5-Deoxy-5-fluorocytidine + Water + proton <=> 5-Deoxy-5-fluorouridine + Ammonium  (cytoplasm)
   Genes: W9W_RS0120645

34. 9,10-Epoxyoctadecatrienoate hydrolase
   (10E,12Z,15Z)-(9S)-9-Hydroperoxyoctadeca-10,12,15-trienoic acid <=> 9,10-Epoxyoctadecatrienoic acid + Water  (cytoplasm)
   Genes: WP_017002499.1

35. ATP:5-fluorodeoxyuridine 5-phosphotransferase
   5-Fluorodeoxyuridine + ATP <=> 5-Fluorodeoxyuridine monophosphate + ADP  (cytoplasm)
   Genes: WP_017002019.1

36. 5-fluoromuconolactone lyase (decyclizing)
   2-Fluoro-cis,cis-muconate + proton <=> 5-Fluoromuconolactone  (cytoplasm)
   Genes: WP_017001819.1

37. 5-fluorouridine monophosphate:diphosphate phospho-alpha-D-ribosyl-transferase
   5-Fluorouracil + proton + 5-Phospho-alpha-D-ribose 1-diphosphate <=> 5-Fluorouridine monophosphate + Diphosphate  (cytoplasm)
   Genes: WP_003091383.1 or W9W_RS0113240

38. ATP:guanidinoethyyl-methyl-phosphate phosphotransferase
   ATP + Guanidinoethyl methyl phosphate <=> ADP + proton + N-Phosphoguanidinoethyl methyl phosphate  (cytoplasm)
   Genes: W9W_RS0100625

39. Trichloroethanol:NAD+ Oxidoreductase, EC 1.1.1.1
   Chloral Hydrate + proton + Nicotinamide adenine dinucleotide - reduced => Trichloroethanol + Water + Nicotinamide adenine dinucleotide  (cytoplasm)
   Genes: W9W_RS0125020 or WP_003117413.1 or W9W_RS0101010 or WP_003113628.1 or W9W_RS0103790 or W9W_RS0112250 or W9W_RS0109545 or WP_003101834.1 or WP_017001273.1 or W9W_RS0101730 or W9W_RS0105325
   KEGG R07105

40. 4-Hydroxymethylsalicylaldehyde: NAD+ Oxidoreductase
   2-Hydroxy-4-hydroxymethyl-benzaldehyde + Water + Nicotinamide adenine dinucleotide <=> 4-Hydroxymethylsalicylate + 2 proton + Nicotinamide adenine dinucleotide - reduced  (cytoplasm)
   Genes: W9W_RS0112560 or W9W_RS0108755 or WP_003111187.1

41. 1-Hydroxy-2-naphthaldehyde: NAD+ Oxidoreductase
   1-Hydroxy-2-naphthaldehyde + Water + Nicotinamide adenine dinucleotide <=> 1-Hydroxy-2-naphthoate + 2 proton + Nicotinamide adenine dinucleotide - reduced  (cytoplasm)
   Genes: W9W_RS0108755 or WP_003111187.1 or W9W_RS0112560

42. 2-hydroxy-6-oxocyclohexane-1-carbonyl-CoA hydrolase (decyclizing)
   6-Oxo-2-hydroxycyclohexane-1-carboxyl-CoA + Water <=> 3-Hydroxypimelyl-CoA + proton  (cytoplasm)
   Genes: W9W_RS0119495

43. 6-oxocyclohex-1-ene-1-carbonyl-CoA hydrolase (decyclizing)
   6-Ketoxycyclohex-1-ene-1-carboxyl-CoA + 2 Water <=> 3-Hydroxypimelyl-CoA + proton  (cytoplasm)
   Genes: W9W_RS0124095

44. 4-hydroxy-5-phenyltetrahydro-1,3-oxazin-2-one:NAD+ oxidoreductase
   4-Hydroxy-5-phenyltetrahydro-1,3-oxazin-2-one + Nicotinamide adenine dinucleotide <=> 5-Phenyl-1,3-oxazinane-2,4-dione + proton + Nicotinamide adenine dinucleotide - reduced  (cytoplasm)
   Genes: W9W_RS0109545 or W9W_RS0112250 or WP_003101834.1 or WP_017001273.1 or W9W_RS0105325 or W9W_RS0101730 or WP_003117413.1 or W9W_RS0101010 or W9W_RS0125020 or WP_003113628.1 or W9W_RS0103790

45. 3-Isopropylbut-3-enoyl-CoA thioesterase
   3-Isopropylbut-3-enoyl-CoA + Water <=> 3-Isopropylbut-3-enoic acid + Coenzyme A + 2 proton  (cytoplasm)
   Genes: W9W_RS0119495

46. 4-Isopropenyl-2-oxy-cyclohexanecarboxyl-CoA Hydrolase
   4-Isopropenyl-2-ketocyclohexane-1-carboxyl-CoA + Water <=> 3-Isopropenylpimelyl-CoA + proton  (cytoplasm)
   Genes: W9W_RS0124095

47. 2-Ketocyclohexane-1-carboxyl-CoA Hydrolase
   2-Oxocyclohexane-1-carbonyl-CoA + Water <=> 2 proton + Pimeloyl-CoA  (cytoplasm)
   Genes: W9W_RS0119495

48. ATP:5-methyldeoxycytidine-5-phosphate phosphotransferase
   ATP + Deoxy-5-methylcytidylate <=> 5-Methyldeoxycytidine diphosphate + ADP  (cytoplasm)
   Genes: WP_003092391.1

49. Methylenediurea aminohydrolase
   2 Water + 2 proton + Methylenediurea <=> Carbon dioxide + N-(Hydroxymethyl)urea + 2 Ammonium  (cytoplasm)
   Genes: WP_003114681.1 or W9W_RS0130310

50. Methylenediurea aminohydrolase
   Water + Methylenediurea <=> N-(Carboxyaminomethyl)urea + Ammonium  (cytoplasm)
   Genes: WP_003114681.1 or W9W_RS0130310

51. 3-Methylsalicylaldehyde: NAD+ Oxidoreductase
   Water + 2-Hydroxy-3-methylbenzaldehyde + Nicotinamide adenine dinucleotide <=> 3-Methylsalicylate + 2 proton + Nicotinamide adenine dinucleotide - reduced  (cytoplasm)
   Genes: W9W_RS0112560 or W9W_RS0108755 or WP_003111187.1

52. narbomycin,reduced ferredoxin:oxygen oxidoreductase (pikromycin-forming)
   proton + Nicotinamide adenine dinucleotide phosphate - reduced + Narbomycin + O2 => Water + Nicotinamide adenine dinucleotide phosphate + Pikromycin  (cytoplasm)
   Genes: WP_003112685.1

53. 1-Naphthaldehyde: NAD+ Oxidoreductase
   1-Naphthaldehyde + Water + Nicotinamide adenine dinucleotide <=> alpha-Naphthoic acid + 2 proton + Nicotinamide adenine dinucleotide - reduced  (cytoplasm)
   Genes: WP_003111187.1 or W9W_RS0108755 or W9W_RS0112560

54. 2-Naphthaldehyde: NAD+ Oxidoreductase
   2-Naphthaldehyde + Water + Nicotinamide adenine dinucleotide <=> beta-Naphthoic acid + 2 proton + Nicotinamide adenine dinucleotide - reduced  (cytoplasm)
   Genes: WP_003111187.1 or W9W_RS0108755 or W9W_RS0112560

55. NADH:4-nitroquinoline-N-oxide oxidoreductase
   4-Nitroquinoline 1-oxide + 2 proton + 2 Nicotinamide adenine dinucleotide - reduced <=> 4-Hydroxyaminoquinoline N-oxide + Water + 2 Nicotinamide adenine dinucleotide  (cytoplasm)
   Genes: W9W_RS0102960

56. NADPH:4-nitroquinoline-N-oxide oxidoreductase
   4-Nitroquinoline 1-oxide + 2 proton + 2 Nicotinamide adenine dinucleotide phosphate - reduced <=> 4-Hydroxyaminoquinoline N-oxide + Water + 2 Nicotinamide adenine dinucleotide phosphate  (cytoplasm)
   Genes: W9W_RS0102960

57. 6-Oxo-2-hydroxy-7-(4-chlorophenyl)-3,8,8-trichloroocta-2E,4E,7E-trienoate hydrolase
   6-Oxo-2-hydroxy-7-(4-chlorophenyl)-3,8,8-trichloroocta-2E,4E,7E- trienoate + Water <=> 2-(4-Chlorophenyl)-3,3-dichloropropenoate + proton + 2-Hydroxy-3-chloropenta-2,4-dienoate  (cytoplasm)
   Genes: W9W_RS0124095

58. Penicillin hydrolase
   Water + Penicillin <=> proton + Penicilloic acid  (cytoplasm)
   Genes: W9W_RS0125470 or W9W_RS0100165

59. Pentanamide amidohydrolase
   Water + Pentanamide <=> Valeric Acid + Ammonium  (cytoplasm)
   Genes: WP_017002255.1 or WP_003116236.1 or WP_003163217.1 or WP_003103323.1

60. Penicillin G Hydrolase
   Water + Penicillin G => Benzylpenicilloic acid + proton  (cytoplasm)
   Genes: W9W_RS0125470 or W9W_RS0100165

61. Paraoxon Hydrolase
   Water + Paraoxon <=> 4-nitrophenolate + Diethylphosphoric acid + proton  (cytoplasm)
   Genes: WP_003100114.1 or W9W_RS0102845

62. Parathion Hydrolase
   Water + Parathion <=> 4-nitrophenolate + Diethylthiophosphoric acid + proton  (cytoplasm)
   Genes: W9W_RS0102845 or WP_003100114.1

63. 2-phenyl-1,3-propanediol monocarbamate:NAD+ oxidoreductase
   2-Phenyl-1,3-propanediol monocarbamate + Nicotinamide adenine dinucleotide <=> 3-Carbamoyl-2-phenylpropionaldehyde + proton + Nicotinamide adenine dinucleotide - reduced  (cytoplasm)
   Genes: W9W_RS0105325 or W9W_RS0101730 or WP_017001273.1 or WP_003101834.1 or W9W_RS0112250 or W9W_RS0109545 or W9W_RS0103790 or WP_003113628.1 or W9W_RS0101010 or WP_003117413.1 or W9W_RS0125020

64. trans-3-Chloro-2-propene-1-ol:NAD+ oxidoreductase
   Nicotinamide adenine dinucleotide + trans-3-Chloro-2-propene-1-ol <=> proton + Nicotinamide adenine dinucleotide - reduced + trans-3-Chloroallyl aldehyde  (cytoplasm)
   Genes: W9W_RS0112250 or W9W_RS0109545 or WP_003101834.1 or WP_017001273.1 or W9W_RS0105325 or W9W_RS0101730 or W9W_RS0125020 or W9W_RS0101010 or WP_003117413.1 or WP_003113628.1 or W9W_RS0103790

65. 6-thioinosine 5-monophosphate:NAD+ oxidoreductase
   6-Thioinosine 5-monophosphate + Water + Nicotinamide adenine dinucleotide <=> 6-Thioxanthine 5-monophosphate + proton + Nicotinamide adenine dinucleotide - reduced  (cytoplasm)
   Genes: WP_003092702.1

66. ATP:viomycin O-phosphotransferase
   ATP + Viomycin <=> ADP + proton + O-Phosphoviomycin  (cytoplasm)
   Genes: W9W_RS0119370 or WP_003092226.1

Subsystem: Xenobiotics metabolism